One subsystem of 47839.7 (emmamglass/ProbioticsAndWomensHealth), a genome-scale metabolic model of Mycobacterium triplex: 3 reactions and 3 genes.
The model file names no subsystems; reactions are grouped by the subsystem or pathway that their identifiers have in BiGG, VMH, KEGG or MetaCyc, so a group may be only a fragment of its pathway.
The model names genes by KEGG entries, such as kbs:EPA93_07555. These are probably homologs, not this organism's own genes.

1. Phosphonoacetate phosphonohydrolase, EC 3.11.1.2
   Fosfonet + H2O -> Acetate + Phosphate + H+  (cytosol)
   Genes: kbs:EPA93_07555

2. acetyl-CoA:demethylphosphinothricin N-acetyltransferase, EC 2.3.1.-, 2.3.1.183
   Demethylphosphinothricin + Acetyl-CoA <-> N-Adpt + CoA + H+  (cytosol)
   Genes: sxi:SXIM_43020

3. N-acetyldemethylphosphinothricin:L-alanine:L-alanine ligase(AMP-forming)
   N-Adpt + H2O + 3 ATP + 2 L-Alanine <-> N-Acetyldemethylphosphinothricin tripeptide + 3 PPi + 3 AMP + 6 H+  (cytosol)
   Genes: ag:CAJ14039

Genes: kbs:EPA93_07555, sxi:SXIM_43020, ag:CAJ14039

Subsystem: Phosphonate and phosphinate metabolism